output_orthofinder_from_sf301 (PaulineGHG/aucomana): glycogen degradation II
Organism: an organism or community that the file does not name
5 reactions and 6 genes.

reaction | equation | compartment | EC | gene rule | PMID
glucokinase | D-glucopyranose + ATP → D-glucopyranose 6-phosphate + ADP + H+ | cytosol | - | c2927 | -
phosphoglucomutase | α-D-glucopyranose 1-phosphate ⇌ D-glucopyranose 6-phosphate | cytosol | - | (c0775) or (c3932) | -
maltodextrin phosphorylase | a glycogen + phosphate → an α-limit dextrin + α-D-glucopyranose 1-phosphate | cytosol | - | (c4215) or (c4194) | -
4-alpha-glucanotransferase (amylomaltase) | an α-limit dextrin → a debranched α-limit dextrin | cytosol | - | c4193 | -
maltodextrin phosphorylase | a debranched α-limit dextrin + phosphate → α-D-glucopyranose 1-phosphate | cytosol | - | (c4215) or (c4194) | -